EMBL GEMs Helicobacter canadensis MIT 98 5491: Oxidative Phosphorylation
Organism: Helicobacter canadensis MIT 98 5491
10 reactions and 11 genes.
The model file names no subsystems; reactions are grouped by the subsystem or pathway that their identifiers have in BiGG, VMH, KEGG or MetaCyc, so a group may be only a fragment of its pathway.

- ATP [cytosol] + H2O [cytosol] + Calcium [extracellular space] -> ADP [cytosol] + Calcium [cytosol] + H+ [cytosol] + Phosphate [cytosol]. Calcium transport via ABC system (EC 3.6.3.8), encoded by WP_006655474.1.
- 2 H+ [cytosol] + 0.5 O2 [cytosol] + Ubiquinol-8 [cytosol] -> H2O [cytosol] + Ubiquinone-8 [cytosol] + 2 H+ [extracellular space]. Cytochrome oxidase bd (ubiquinol-8: 2 protons), encoded by WP_006655055.1 and WP_006655056.1.
- 2 H+ [cytosol] + 0.5 O2 [cytosol] + Ubiquinol-8 [cytosol] -> H2O [cytosol] + Ubiquinone-8 [cytosol] + 2 H+ [periplasm]. Cytochrome oxidase bd (ubiquinol-8: 2 protons) (periplasm), encoded by WP_006655055.1 and WP_006655056.1.
- Formate [cytosol] + 3 H+ [cytosol] + Ubiquinone-8 [cytosol] -> CO2 [cytosol] + Ubiquinol-8 [cytosol] + 2 H+ [extracellular space]. Formate dehydrogenase (quinone-8: 2 protons) (EC 1.2.2.1), encoded by WP_034556395.1.
- L-Lactate + Ubiquinone-8 -> Pyruvate + Ubiquinol-8 in the cytosol. L-Lactate dehydrogenase (ubiquinone) (EC 1.1.2.3), encoded by WP_006656595.1 and WP_006656596.1 and WP_006656597.1.
- 5 H+ + 3 Nicotinamide adenine dinucleotide - reduced + Nitrite -> 2 H2O + 3 Nicotinamide adenine dinucleotide + Ammonium in the cytosol. Nitrite Reductase (NADH) (EC 1.7.1.4), no gene assigned.
- H+ + Nicotinamide adenine dinucleotide phosphate - reduced + Oxidized thioredoxin -> Nicotinamide adenine dinucleotide phosphate + Reduced thioredoxin in the cytosol. Thioredoxin reductase (NADPH) (EC 1.8.1.9), encoded by WP_006655931.1 and WP_006656300.1 and WP_006656446.1 and WP_006656448.1.
- 2-Demethylmenaquinol 8 [cytosol] + 2 H+ [periplasm] + Thiosulfate [periplasm] -> 2-Demethylmenaquinone 8 [cytosol] + 2 H+ [cytosol] + Hydrogen sulfide [periplasm] + Sulfite [periplasm]. Thiosulfate Dehydrogenase Demethylmenaquinol 8  periplasm, no gene assigned.
- 2 H+ [cytosol] + Menaquinol 8 [cytosol] + 0.5 O2 [cytosol] -> H2O [cytosol] + Menaquinone 8 [cytosol] + 2 H+ [periplasm]. Cytochrome oxidase bd (menaquinol-8: 2 protons) (periplasm), encoded by WP_006655055.1 and WP_006655056.1.
- L-Lactate + Menaquinone 8 -> Menaquinol 8 + Pyruvate in the cytosol. L-Lactate dehydrogenase (menaquinone) (EC 1.1.2.3), encoded by WP_006656595.1 and WP_006656596.1 and WP_006656597.1.